Path2Models BMID000000140535: Reactions with no subsystem (part 3 of 3)
Organism: Thermotoga maritima (strain ATCC 43589 / MSB8 / DSM 3109 / JCM 10099)
448 reactions and 268 genes.

reaction | equation | compartment | EC | gene rule | PMID
MNXR57681_i | pyrazinecarboxamide + H2O <=> pyrazine-2-carboxylate + NH4(+) | intracellular | 3.5.1.-, 3.5.1.19 | MetaCyc_GC6P_495_MONOMER | -
MNXR24226_i | H(+) + NH4(+) <=> NH4(+) | intracellular | - | - | -
MNXR61902_i | H2O + a [protein]-L-glutamine <=> NH4(+) + peptidyl-glutamate | intracellular | 3.5.1.44 | MetaCyc_GC6P_933_MONOMER | -
MNXR62022_i | methanol + peptidyl-glutamate <=> a protein-L-glutamate--O5-methyl-ester + H2O | intracellular | 3.1.1.61 | MetaCyc_GC6P_423_MONOMER | -
MNXR63001_i | L-glutamate + N-acetylglutaminylglutamine amide <=> L-glutamine zwitterion + N-acetylglutaminylglutamine | intracellular | - | MetaCyc_GC6P_141_MONOMER or MetaCyc_GC6P_492_MONOMER | -
MNXR64196_i | H2O + (S)-2,3,4,5-tetrahydrodipicolinate(2-) + succinyl-CoA <=> CoA + L-2-succinylamino-6-oxoheptanedioate(3-) | intracellular | 2.3.1.117 | MetaCyc_GC6P_1559_MONOMER | -
MNXR37110_i | ATP + an N10-formyl-tetrahydrofolate + L-glutamate <=> ADP + an N10-formyl-tetrahydrofolate + phosphate | intracellular | 6.3.2.17 | MetaCyc_GC6P_167_MONOMER | -
MNXR22733_i | 5,10-methenyl-tetrahydropteroyl-[γ-Glu](n) + H2O <=> an N10-formyl-tetrahydrofolate | intracellular | 3.5.4.9 | MetaCyc_GC6P_1816_MONOMER | -
MNXR37935_i | a 5,10-methylene-tetrahydrofolate + ATP + L-glutamate <=> a 5,10-methylene-tetrahydrofolate + ADP + phosphate | intracellular | 6.3.2.17 | MetaCyc_GC6P_167_MONOMER | -
MNXR22215_i | 2 Fe(2+) + 2 dioxygen <=> 2 Fe(3+) + 2 superoxide | intracellular | - | - | -
MNXR62621_i | H(+) + Fe(2+) + hydrogen peroxide <=> Fe(3+) + H2O + hydroxyl | intracellular | - | - | -
MNXR62372_i | H(+) + 8-oxo-dGTP <=> dGTP(3-) + hydroxyl | intracellular | - | - | -
MNXR62371_i | H(+) + 8-oxo-GTP <=> GTP + hydroxyl | intracellular | - | - | -
MNXR19249_i: rubredoxin:superoxide oxidoreductase | 2 H(+) + superoxide + a reduced rubredoxin <=> hydrogen peroxide + an oxidized rubredoxin | intracellular | 1.15.1.2 | MetaCyc_GC6P_683_MONOMER | -
MNXR22800_i | 2 a biotinylated [BCCP monomer] <=> a biotinylated [BCCP dimer] | intracellular | - | - | -
MNXR21031_i | (5-hydroxyindol-3-yl)acetaldehyde + L-cysteine zwitterion <=> 5-hydroxyindole thiazolidine carboxylate + H2O | intracellular | - | - | -
MNXR20243_i | O-phosphonato-L-homoserine(2-) + L-cysteine zwitterion <=> L-cystathionine dizwitterion + phosphate | intracellular | 2.5.1.- | MetaCyc_GC6P_1301_MONOMER | -
MNXR61980_i | CoA + O-succinyl-L-homoserinate(1-) <=> L-homoserine zwitterion + succinyl-CoA | intracellular | 2.3.1.46 | MetaCyc_GC6P_911_MONOMER | -
MNXR8932_i: (R)-2-hydroxybutane-1,2,4-tricarboxylate hydro-lyase [(1R,2S)-1-hydroxybutane-1,2,4-tricarboxylate-forming] | (1R,2S)-homoisocitrate <=> (2R)-homocitrate | intracellular | 4.2.1.114 | TM0291 or TM0292 | -
MNXR6217_i: 3-isopropylmalate dehydratase | (2S)-2-isopropylmalate(2-) <=> (2R,3S)-3-isopropylmalate(2-) | intracellular | 4.2.1.33 | TM0554 or TM0555 or MetaCyc_GC6P_578_MONOMER or MetaCyc_GC6P_579_MONOMER or MetaCyc_GC6P_304_MONOMER or MetaCyc_GC6P_305_MONOMER | -
MNXR48354_i | a tRNA pseudouridine38-40 <=> a tRNA uridine38-40 | intracellular | 5.4.99.12 | MetaCyc_GC6P_886_MONOMER | -
MNXR20028_i | a 3'-terminal unsaturated sugar + a 5'-phosphopolynucleotide <=> a DNA containing abasic site | intracellular | 4.2.99.18 | MetaCyc_GC6P_380_MONOMER | -
MNXR61737_i | a DNA containing pyrimidine dimer + H2O <=> a DNA containing abasic site | intracellular | 3.2.2.17 | MetaCyc_GC6P_1916_MONOMER | -
MNXR63669_i | limit dextrin <=> a limit dextrin with short branches | intracellular | 2.4.1.25 | MetaCyc_GC6P_378_MONOMER | -
MNXR19762_i | beta-D-glucose + a debranched limit dextrin <=> a limit dextrin with short branches + H2O | intracellular | 3.2.1.33 | - | -
MNXR19648_i | an AP(apurinic or apyrimidinic) site created by glycosylic bond cleavage <=> AP site removed from DNA | intracellular | 3.1.21.2 | MetaCyc_GC6P_376_MONOMER | -
MNXR61729_i | H2O + a plant arabinogalactan type I <=> a galactotetraose | intracellular | 3.2.1.89 | MetaCyc_GC6P_1231_MONOMER | -
MNXR5448_i | H(+) + ADP + L-ribulose 5-phosphate(2-) <=> ATP + L-ribulose | intracellular | 2.7.1.16 | MetaCyc_GC6P_116_MONOMER | -
MNXR5440_i | L-ribulose <=> L-arabinopyranose | intracellular | 5.3.1.4 | MetaCyc_GC6P_289_MONOMER | -
MNXR22117_i | H2O + XLXG xyloglucan oligosaccharide <=> beta-D-galactose + XXXG xyloglucan oligosaccharide | intracellular | 3.2.1.23 | MetaCyc_GC6P_1223_MONOMER or MetaCyc_GC6P_1225_MONOMER | -
MNXR22118_i | 2 H2O + XLLG xyloglucan oligosaccharide <=> 2 beta-D-galactose + XXXG xyloglucan oligosaccharide | intracellular | 3.2.1.23 | MetaCyc_GC6P_1223_MONOMER or MetaCyc_GC6P_1225_MONOMER | -
MNXR61892_i | H2O + alpha-lactose <=> beta-D-glucose + beta-D-galactose | intracellular | 3.2.1.108, 3.2.1.23 | MetaCyc_GC6P_323_MONOMER or MetaCyc_GC6P_1223_MONOMER or MetaCyc_GC6P_1225_MONOMER | -
MNXR39733_i | beta-D-glucose + alpha-maltoheptaose <=> alpha-maltohexaose + beta-maltose | intracellular | - | MetaCyc_GC6P_378_MONOMER | -
MNXR39730_i | beta-D-glucose + alpha-maltotetraose <=> alpha-maltotriose + beta-maltose | intracellular | 2.4.1.25 | MetaCyc_GC6P_378_MONOMER | -
MNXR62566_i | linear maltodextrin + alpha-D-glucose <=> linear maltodextrin + beta-maltose | intracellular | 2.4.1.25 | MetaCyc_GC6P_378_MONOMER | -
MNXR63227_i | H2O + glycogen <=> linear maltodextrin | intracellular | 3.2.1.68 | MetaCyc_GC6P_1896_MONOMER | -
MNXR61837_i | linear maltodextrin <=> a maltooligosyl-trehalose | intracellular | 5.4.99.15 | - | -
MNXR61690_i | alpha,alpha-trehalose + linear maltodextrin <=> a maltooligosyl-trehalose | intracellular | 3.2.1.141 | MetaCyc_GC6P_1696_MONOMER or MetaCyc_GC6P_1891_MONOMER | -
MNXR62565_i | starch + H2O <=> D-glucopyranose + linear maltodextrin + beta-maltose | intracellular | 3.2.1.- | MetaCyc_GC6P_1696_MONOMER or MetaCyc_GC6P_1891_MONOMER | -
MNXR61910_i | H2O + cyclomaltodextrin <=> linear maltodextrin | intracellular | 3.2.1.54 | MetaCyc_GC6P_1886_MONOMER | -
MNXR61672_i | starch + H2O <=> glucose + beta-maltose | intracellular | 3.2.1.1 | MetaCyc_GC6P_1696_MONOMER or MetaCyc_GC6P_1891_MONOMER | -
MNXR39720_i | H2O + alpha-maltotriose <=> beta-maltose + alpha-D-glucose | intracellular | 3.2.1.20 | MetaCyc_GC6P_449_MONOMER or MetaCyc_GC6P_779_MONOMER or MetaCyc_GC6P_1097_MONOMER or MetaCyc_GC6P_1885_MONOMER | -
MNXR22483_i | a long-linear glucan + alpha-D-glucose <=> a short glucan | intracellular | 2.4.1.25 | MetaCyc_GC6P_378_MONOMER | -
MNXR22480_i | H2O + a long-linear glucan <=> a short glucan | intracellular | 3.2.1.1 | MetaCyc_GC6P_1696_MONOMER or MetaCyc_GC6P_1891_MONOMER | -
MNXR19790_i | lichenan + H2O <=> a short glucan | intracellular | 3.2.1.73 | MetaCyc_GC6P_24_MONOMER | -
MNXR61734_i | H2O + alpha-D-glucose <=> alpha-maltohexaose + alpha-D-glucose | intracellular | 3.2.1.1, 3.2.1.98 | MetaCyc_GC6P_1696_MONOMER or MetaCyc_GC6P_1891_MONOMER | -
MNXR61869_i | H2O + alpha-D-glucose <=> alpha-maltopentaose + alpha-D-glucose | intracellular | 3.2.1.1 | MetaCyc_GC6P_1696_MONOMER or MetaCyc_GC6P_1891_MONOMER | -
MNXR62020_i | H2O + alpha-D-glucose <=> alpha-D-glucose + alpha-D-glucose | intracellular | 3.2.1.20 | MetaCyc_GC6P_449_MONOMER or MetaCyc_GC6P_779_MONOMER or MetaCyc_GC6P_1097_MONOMER or MetaCyc_GC6P_1885_MONOMER | -
MNXR14493_i | H2O + alpha-maltose <=> 2 alpha-D-glucose | intracellular | 3.2.1.107, 3.2.1.20, 3.2.1.22, 3.2.1.48, 3.2.1.84 | MetaCyc_GC6P_449_MONOMER or MetaCyc_GC6P_779_MONOMER or MetaCyc_GC6P_1097_MONOMER or MetaCyc_GC6P_1885_MONOMER | -
MNXR61970_i | alpha-D-glucose <=> glycogen | intracellular | 2.4.1.18 | MetaCyc_GC6P_1896_MONOMER | -
MNXR61973_i | limit dextrin + alpha-D-glucose 1-phosphate(2-) <=> glycogen + phosphate | intracellular | 2.4.1.1 | - | -
MNXR61972_i | ADP + alpha-D-glucose <=> ADP-D-glucose + alpha-D-glucose | intracellular | 2.4.1.21 | MetaCyc_GC6P_925_MONOMER | -
MNXR62592_i | alpha-maltotriose + glucan <=> D-glucopyranose + glucan | intracellular | 2.4.1.25 | MetaCyc_GC6P_378_MONOMER | -
MNXR61962_i | D-glucopyranose <=> keto-D-fructose | intracellular | 5.3.1.5 | MetaCyc_GC6P_1713_MONOMER | -
MNXR37417_i | H(+) + ADP + beta-D-fructofuranose 6-phosphate(2-) <=> keto-D-fructose + ATP | intracellular | 2.7.1.4 | MetaCyc_GC6P_309_MONOMER | -
MNXR59098_i | H2O + pullulans <=> alpha-maltotriose | intracellular | 3.2.1.135, 3.2.1.41, 3.2.1.54 | MetaCyc_GC6P_1896_MONOMER | -
MNXR39737_i | alpha-maltotriose + alpha-D-glucose 1-phosphate(2-) <=> alpha-maltotetraose + phosphate | intracellular | 2.4.1.1 | - | -
MNXR63884_i | H2O + limit dextrin <=> alpha-maltotetraose + a debranched limit dextrin | intracellular | 3.2.1.33 | MetaCyc_GC6P_1896_MONOMER | -
MNXR37839_i | alpha-D-glucose 1-phosphate(2-) <=> a debranched limit dextrin + phosphate | intracellular | 2.4.1.1 | - | -
MNXR59713_i: 3-Ketolactose galactohydrolase | H2O + 3'-ketolactose <=> beta-D-glucose + 3-keto-beta-D-galactose | intracellular | 3.2.1.23 | MetaCyc_GC6P_1223_MONOMER or MetaCyc_GC6P_1225_MONOMER | -
MNXR20123_i | H2O + beta-melibiose <=> beta-D-glucose + alpha-D-galactose | intracellular | 3.2.1.22 | MetaCyc_GC6P_1222_MONOMER | -
MNXR37050_i | beta-D-glucose + alpha-D-glucose 1-phosphate(2-) <=> beta-cellobiose + phosphate | intracellular | 2.4.1.20 | MetaCyc_GC6P_1899_MONOMER | -
MNXR36908_i | H2O + cellodextrin <=> beta-cellobiose | intracellular | 3.2.1.176, 3.2.1.91 | MetaCyc_GC6P_61_MONOMER | -
MNXR62577_i | H2O + maltotetraose <=> 2 beta-cellobiose | intracellular | 3.2.1.-, 3.2.1.91 | - | -
MNXR10073_i: cellobiose glucohydrolase | 2 beta-D-glucose <=> beta-cellobiose + H2O | intracellular | 3.2.1.108, 3.2.1.21, 3.2.1.74 | MetaCyc_GC6P_25_MONOMER | -
MNXR19791_i | beta-D-glucose + a 1,4-β-D-glucan <=> a 1,4-β-D-glucan | intracellular | 3.2.1.74 | MetaCyc_GC6P_25_MONOMER | -
MNXR37051_i | cellodextrin + phosphate <=> a 1,4-β-D-glucan + alpha-D-glucose 1-phosphate(2-) | intracellular | 2.4.1.49 | MetaCyc_GC6P_912_MONOMER | -
MNXR37313_i | beta-D-glucose 1-phosphate(2-) <=> alpha-D-glucose 1-phosphate(2-) | intracellular | - | - | -
MNXR63104_i | H2O + neolinustatin <=> beta-D-glucose + lotaustralin | intracellular | 3.2.1.21 | MetaCyc_GC6P_25_MONOMER | -
MNXR23025_i | H2O + cis-beta-D-glucosyl-2-hydroxycinnamate <=> beta-D-glucose + cis-2-coumarate | intracellular | 3.2.1.21 | MetaCyc_GC6P_25_MONOMER | -
MNXR63102_i | H2O + (R)-4-hydroxymandelonitrile beta-D-glucoside <=> beta-D-glucose + hydrogen cyanide + 4-hydroxybenzaldehyde | intracellular | 3.2.1.21 | MetaCyc_GC6P_25_MONOMER | -
MNXR63103_i | H2O + linustatin <=> beta-D-glucose + linamarin | intracellular | 3.2.1.21 | MetaCyc_GC6P_25_MONOMER | -
MNXR49061_i | beta-D-glucose + a non glucosylated glucose acceptor <=> beta-D-glucoside + H2O | intracellular | 3.2.1.21 | MetaCyc_GC6P_25_MONOMER | -
MNXR19767_i | H2O + a 1,3-β-D-glucan <=> beta-D-glucose + a 1,3-β-D-glucan | intracellular | 3.2.1.39 | MetaCyc_GC6P_24_MONOMER | -
MNXR61839_i | H2O + 6-phosphonato-beta-D-glucosyl-(1->4)-D-glucose(2-) <=> beta-D-glucose + beta-D-glucose 6-phosphate(2-) | intracellular | 3.2.1.86 | MetaCyc_GC6P_1312_MONOMER | -
MNXR19759_i | beta-D-fructofuranose + beta-D-glucose 6-phosphate(2-) <=> sucrose 6(F)-phosphate(2-) + H2O | intracellular | 3.2.1.26 | MetaCyc_GC6P_1451_MONOMER | -
MNXR63976_i | H2O + methyl β-D-glucoside 6-phosphate <=> methanol + beta-D-glucose 6-phosphate(2-) | intracellular | 3.2.1.86 | MetaCyc_GC6P_1312_MONOMER | -
MNXR21524_i | stachyose + H2O <=> alpha-D-galactose + raffinose | intracellular | 3.2.1.22 | MetaCyc_GC6P_1222_MONOMER | -
MNXR6513_i | H2O + raffinose <=> sucrose + alpha-D-galactose | intracellular | 3.2.1.-, 3.2.1.22 | MetaCyc_GC6P_1222_MONOMER | -
MNXR62547_i | A + alpha-D-galactose <=> H2O + alpha-D-galactoside | intracellular | 3.2.1.22 | MetaCyc_GC6P_1222_MONOMER | -
MNXR8754_i | beta-D-galactose <=> alpha-D-galactose | intracellular | 5.1.3.3, 5.1.3.- | MetaCyc_GC6P_295_MONOMER | -
MNXR20373_i | H(+) + alpha-D-galactose 1-phosphate(2-) + ADP <=> ATP + alpha-D-galactose | intracellular | 2.7.1.6 | MetaCyc_GC6P_1220_MONOMER | -
MNXR22116_i | H2O + XXLG xyloglucan oligosaccharide <=> beta-D-galactose + XXXG xyloglucan oligosaccharide | intracellular | 3.2.1.23 | MetaCyc_GC6P_1223_MONOMER or MetaCyc_GC6P_1225_MONOMER | -
MNXR61701_i | H2O + a beta-D-galactoside <=> beta-D-galactose + a non galactosylated galactose acceptor | intracellular | 3.2.1.23 | MetaCyc_GC6P_323_MONOMER or MetaCyc_GC6P_1223_MONOMER or MetaCyc_GC6P_1225_MONOMER | -
MNXR49579_i | H2O + xyloglucan <=> a xyloglucan cellotetraose | intracellular | 3.2.1.- | MetaCyc_GC6P_318_MONOMER | -
MNXR60385_i: 4-hydroxy-3-methoxycinnamoyl-sugar hydrolase | 2 H(+) + Polysaccharide + ferulate <=> feruloyl-polysaccharide + H2O | intracellular | 3.1.1.73 | MetaCyc_GC6P_70_MONOMER | -
MNXR61873_i | H2O + N-substituted aminoacyl-tRNA <=> an N-substituted amino acid + polynucleotide | intracellular | 3.1.1.29 | MetaCyc_GC6P_1672_MONOMER | -
MNXR62578_i | maltotetraose <=> cellulose + H2O | intracellular | 3.2.1.- | - | -
MNXR49662_i | cellodextrin <=> cellulose + H2O | intracellular | 3.2.1.4 | MetaCyc_GC6P_318_MONOMER or MetaCyc_GC6P_1077_MONOMER or MetaCyc_GC6P_1078_MONOMER or MetaCyc_GC6P_1079_MONOMER or MetaCyc_GC6P_1564_MONOMER or MetaCyc_GC6P_1565_MONOMER or MetaCyc_GC6P_1799_MONOMER or MetaCyc_GC6P_1800_MONOMER | -
MNXR62083_i | H(+) + pyrimidine nucleoside + phosphate <=> alpha-D-ribose 1-phosphate(2-) + pyrimidine nucleobase | intracellular | 2.4.2.2 | MetaCyc_GC6P_1699_MONOMER | -
MNXR37237_i | purine ribonucleoside + phosphate <=> alpha-D-ribose 1-phosphate(2-) + purine nucleobase | intracellular | 2.4.2.1 | MetaCyc_GC6P_1642_MONOMER or MetaCyc_GC6P_1785_MONOMER | -
RXN-14029 | a purine 2'-deoxyribonucleoside: + phosphate <=> purine nucleobase + 2-deoxy-alpha-D-ribose 1-phosphate(2-) | intracellular | - | MetaCyc_GC6P_1642_MONOMER or MetaCyc_GC6P_1785_MONOMER | -
MNXR37677_i | purine ribonucleoside + arsenate(2-) <=> ribose-1-arsenate + purine nucleobase | intracellular | 2.4.2.1 | MetaCyc_GC6P_1642_MONOMER or MetaCyc_GC6P_1785_MONOMER | -
MNXR61924_i | D-lyxose <=> D-ribulose | intracellular | 5.3.1.3 | MetaCyc_GC6P_320_MONOMER | -
MNXR63914_i | alpha-lactose <=> beta-(1->6)-galactobiose | intracellular | 3.2.1.- | MetaCyc_GC6P_1223_MONOMER or MetaCyc_GC6P_1225_MONOMER | -
MNXR19809_i | a (1->5)-α-L-arabinan oligosaccharide <=> an L-arabinan + H2O | intracellular | 3.2.1.99 | - | -
MNXR59194_i: UDP-galactose:sn-glycerol-3-phosphate 2-alpha-D-galactosyltransferase | H(+) + UDP + 2-(alpha-D-galactosyl)-sn-glycerol 3-phosphate(2-) <=> sn-glycerol 3-phosphate(2-) + UDP-alpha-D-galactose | intracellular | 2.4.1.137 | MetaCyc_GC6P_783_MONOMER | -
MNXR63856_i | sn-glycerol 1-phosphate(2-) + a diacylglycerol prolipoprotein <=> a prolipoprotein + sn-glycerol 3-phosphate(2-) | intracellular | - | MetaCyc_GC6P_159_MONOMER | -
RXN-13805 | hexadecanedioyl-CoA: C37H60N7O19P3S + sn-glycerol 3-phosphate(2-) <=> CoA + 1-C16:0-DCA-2-LPA: C19H35O9P | intracellular | - | MetaCyc_GC6P_150_MONOMER | -
MNXR61709_i | an oligosaccharide + a fucose + a fucose sulfate <=> a fucoidan + H2O | intracellular | 3.2.1.44 | MetaCyc_GC6P_319_MONOMER | -
MNXR61684_i | alpha-L-fucopyranose + fragments of immunoglobuline G glycopeptide <=> an immunoglobulin G glycopeptide + H2O | intracellular | 3.2.1.127 | MetaCyc_GC6P_319_MONOMER | -
MNXR63492_i | myo-inositol + D-galactosylononitol <=> 1D-4-O-methyl-myo-inositol + galactinol | intracellular | 2.4.1.- | MetaCyc_GC6P_783_MONOMER | -
MNXR61703_i | H2O + beta-D-mannoside <=> beta-D-mannose + A | intracellular | 3.2.1.25 | MetaCyc_GC6P_1670_MONOMER | -
MNXR61702_i | A + alpha-D-mannose <=> H2O + alpha-D-mannoside | intracellular | 3.2.1.24 | MetaCyc_GC6P_1261_MONOMER or MetaCyc_GC6P_1902_MONOMER | -
MNXR61838_i | ATP + double-stranded DNA <=> a negatively supercoiled DNA + ADP + phosphate | intracellular | 5.99.1.3 | MetaCyc_GC6P_862_MONOMER or MetaCyc_GC6P_1113_MONOMER or MetaCyc_GC6P_174_MONOMER | -
MNXR20040_i | a negatively supercoiled DNA <=> a relaxed DNA | intracellular | 5.99.1.2 | MetaCyc_GC6P_271_MONOMER | -
MNXR62102_i | ATP + cob(I)yrinate a,c-diamide <=> adenosylcob(III)yrinate a,c-diamide + triphosphate(4-) | intracellular | 2.5.1.17 | MetaCyc_GC6P_1504_MONOMER | -
MNXR61714_i | H2O + a (1->5)-α-L-arabinan oligosaccharide <=> beta-L-arabinofuranose | intracellular | 3.2.1.55 | MetaCyc_GC6P_294_MONOMER | -
MNXR6741_i: Acyl phosphate phosphohydrolase | H(+) + fatty acid anion + phosphate <=> acyl monophosphate + H2O | intracellular | 3.6.1.7 | MetaCyc_GC6P_1605_MONOMER | -
RXN-14026 | CMP + H2O <=> cytidine + phosphate | intracellular | - | - | -
MNXR2850_i | D-galacturonate <=> D-tagaturonate | intracellular | 5.3.1.12 | MetaCyc_GC6P_64_MONOMER | -
MNXR37391_i | ditrans,octacis-undecaprenyl phosphate + UDP-N-acetylmuramoyl-L-alanyl-γ-D-glutamyl-L-lysyl-D-alanine <=> N-acetylmuramoyl-L-alanyl-γ-D-glutamyl-L-lysyl- D-alanyl-diphosphoundecaprenol + UMP(2-) | intracellular | 2.7.8.13 | MetaCyc_GC6P_248_MONOMER | -
RXN-14025 | UMP(2-) + H2O <=> uridine + phosphate | intracellular | - | - | -
MNXR36198_i | UDP-N-acetylmuramoyl-L-alanyl-gamma-D-glutamyl-L-lysyl-D-alanyl-D-alanine(3-) + ditrans,octacis-undecaprenyl phosphate <=> undecaprenyldiphosphonato-N-acetylmuramoyl-L-alanyl-D-gamma-glutamyl-L-lysyl-D-alanyl-D-alanine + UMP(2-) | intracellular | 2.7.8.13 | MetaCyc_GC6P_248_MONOMER | -
MNXR62269_i | UDP-N-acetylmuramoyl-L-alanyl-D-glutamyl-6-carboxy-L-lysyl-D-alanyl-D-alanine + trans,octacis-decaprenyl phosphate <=> N-acetylmuramoyl-pentapeptide-diphospho-decaprenol + UMP(2-) | intracellular | 2.7.8.- | MetaCyc_GC6P_248_MONOMER | -
MNXR62270_i | H(+) + N-acetylglucosamine--N-acetylmuramyl-(pentapeptide) pyrophosphoryl-decaprenol + UDP <=> N-acetylmuramoyl-pentapeptide-diphospho-decaprenol + UDP-N-acetyl-alpha-D-glucosamine(2-) | intracellular | 2.4.1.227 | MetaCyc_GC6P_245_MONOMER | -
MNXR24194_i | a DNA segment <=> a DNA segment in reverse orientation | intracellular | 5.99.1.- | MetaCyc_GC6P_1910_MONOMER | -
MNXR3428_i: 2-O-(6-phospho-alpha-D-mannosyl)-D-glycerate 6-phosphomannohydrolase | H2O + 2-O-(6-phospho-alpha-D-mannosyl)-D-glycerate <=> D-glycerate + D-mannopyranose 6-phosphate(2-) | intracellular | 3.2.1.170 | MetaCyc_GC6P_1261_MONOMER or MetaCyc_GC6P_1902_MONOMER | -
MNXR22478_i | starch + H2O <=> a large-branched glucan | intracellular | 3.2.1.1 | MetaCyc_GC6P_1696_MONOMER or MetaCyc_GC6P_1891_MONOMER | -
MNXR22479_i | a large-branched glucan + H2O <=> a long-linear glucan | intracellular | 3.2.1.41 | MetaCyc_GC6P_1896_MONOMER | -
MNXR49556_i | an epoxyqueuosine34 in tRNA <=> queuosine at position 34 of a tRNA | intracellular | - | - | -
MNXR20567_i | H(+) + N-acetyl-D-glucosamine 6-phosphate + ADP <=> N-acetyl-beta-D-glucosamine + ATP | intracellular | 2.7.1.59 | MetaCyc_GC6P_1508_MONOMER | -
MNXR19906_i | cleaved repressor LexA <=> repressor LexA | intracellular | 3.4.21.88 | MetaCyc_GC6P_1111_MONOMER | -
MNXR2316_i | (6R)-5,10-methenyltetrahydrofolate + ADP + phosphate <=> (6S)-5-formyltetrahydrofolate(2-) + ATP | intracellular | 6.3.3.2 | - | -
MNXR11794_i: ATP:D-hexose 6-phosphotransferase | H(+) + D-hexose 6-phosphate + ADP <=> D-hexose + ATP | intracellular | 2.7.1.1 | MetaCyc_GC6P_1508_MONOMER | -
MNXR24206_i | an insertion sequence element IS30 <=> an insertion sequence IS30 with integrated transposon | intracellular | 2.7.7.- | MetaCyc_GC6P_47_MONOMER or MetaCyc_GC6P_48_MONOMER or MetaCyc_GC6P_135_MONOMER or MetaCyc_GC6P_803_MONOMER or MetaCyc_GC6P_804_MONOMER or MetaCyc_GC6P_1033_MONOMER or MetaCyc_GC6P_1055_MONOMER or MetaCyc_GC6P_1725_MONOMER or MetaCyc_GC6P_1882_MONOMER or MetaCyc_GC6P_1883_MONOMER | -
MNXR23435_i | ethanol + phosphate <=> ethyl phosphate(2-) + H2O | intracellular | 3.1.3.1 | MetaCyc_GC6P_157_MONOMER | -
MNXR62348_i | a peptidoglycan dimer (meso-diaminopimelate containing) + 2 H2O <=> a peptidoglycan with D,D cross-links (meso-diaminopimelate containing) + 2 D-alanine zwitterion + Undecaprenyl diphosphate | intracellular | 3.4.16.4 | MetaCyc_GC6P_900_MONOMER | -
MNXR21182_i | 4 H2O + 2 a peptidoglycan dimer (mycobacteria) <=> H(+) + a peptidoglycan with D,D cross-links (mycobacteria) + 4 D-alanine zwitterion + ω, mono-trans,octa-cis-decaprenyl diphosphate | intracellular | - | - | -
MNXR21372_i | H(+) + ω, mono-trans,octa-cis-decaprenyl diphosphate + a peptidoglycan dimer (mycobacteria) <=> 2 N-acetylglucosamine--N-acetylmuramyl-(pentapeptide) pyrophosphoryl-decaprenol | intracellular | 2.4.1.- | - | -
MNXR21181_i | 4 H2O + 2 a peptidoglycan dimer (mycobacteria) <=> H(+) + a peptidoglycan with L,D cross-links (mycobacteria) + 4 D-alanine zwitterion + ω, mono-trans,octa-cis-decaprenyl diphosphate | intracellular | - | - | -
MNXR61525_i | undecaprenyldiphosphonato-N-acetyl-(N-acetylglucosaminyl)muramoyl-L-alanyl-gamma-D-glutamyl-L-lysyl-D-alanyl-D-alanine + peptidoglycan <=> peptidoglycan + Undecaprenyl diphosphate | intracellular | 2.4.1.129 | MetaCyc_GC6P_916_MONOMER | -
MNXR63920_i | H(+) + a peptidoglycan dimer (meso-diaminopimelate containing) + Undecaprenyl diphosphate <=> 2 N-acetylmuramoyl-L-alanyl-D-glutamyl-meso-2,6-diaminopimelyl-D-alanyl-D-alanine-diphosphoundecaprenyl-N-acetylglucosamine | intracellular | 2.4.1.129 | MetaCyc_GC6P_900_MONOMER | -
MNXR63873_i | single-stranded DNA <=> a short RNA Segment | intracellular | 2.7.7.- | MetaCyc_GC6P_1490_MONOMER | -
MNXR55552_i | H(+) + guanosine 3',5'-bis(diphosphate) + AMP <=> ATP + GDP(2-) | intracellular | 2.7.6.5 | MetaCyc_GC6P_755_MONOMER | -
MNXR63988_i | H2O + dGDP + an oxidized NrdH glutaredoxin-like protein <=> GDP(2-) + a reduced NrdH glutaredoxin-like protein | intracellular | 1.17.4.- | - | -
MNXR63987_i | H2O + dADP + an oxidized NrdH glutaredoxin-like protein <=> ADP + a reduced NrdH glutaredoxin-like protein | intracellular | 1.17.4.- | - | -
MNXR62119_i | CDP + an oxidized NrdH glutaredoxin-like protein <=> H2O + dCDP + a reduced NrdH glutaredoxin-like protein | intracellular | 1.17.4.- | - | -
MNXR63986_i | UDP + a reduced NrdH glutaredoxin-like protein <=> H2O + dUDP + an oxidized NrdH glutaredoxin-like protein | intracellular | 1.17.4.- | - | -
MNXR21669_i | H2O + 5-chloro-4-hydroxy-2-oxopentanoate <=> 5-chloro-5-deoxy-D-ribonate | intracellular | 4.2.1.- | MetaCyc_GC6P_575_MONOMER | -
MNXR12826_i | H2O + folate <=> 4-\{[(2-amino-4-hydroxypteridin-6-yl)methyl]amino\}benzoate + glutamate(1-) | intracellular | 3.4.17.11 | MetaCyc_GC6P_129_MONOMER | -
MNXR61727_i | H2O + a (1→4)-β-D-xylan <=> xylotetraose | intracellular | 3.2.1.8 | MetaCyc_GC6P_61_MONOMER or MetaCyc_GC6P_70_MONOMER | -
MNXR61705_i | H2O + xylotetraose <=> beta-D-xylose | intracellular | 3.2.1.37 | MetaCyc_GC6P_76_MONOMER | -
MNXR63871_i | ADP + single-stranded DNA + phosphate <=> a supercoiled duplex DNA + ATP | intracellular | - | MetaCyc_GC6P_218_MONOMER or MetaCyc_GC6P_1268_MONOMER or MetaCyc_GC6P_1448_MONOMER or MetaCyc_GC6P_1784_MONOMER | -
MNXR17944_i: D-ribose pyranase | beta-D-ribopyranose <=> beta-D-ribose | intracellular | 5.-.-.-, 5.4.99.-, 5.5.1.n1 | MetaCyc_GC6P_989_MONOMER | -
MNXR61623_i | acetoacetate + butanoyl-CoA <=> butyrate + acetoacetyl-CoA | intracellular | 2.8.3.9 | - | -
MNXR21745_i | a 23S rRNA pseudouridine955/2504/2580 <=> a 23S rRNA uridine955/2504/2580 | intracellular | 5.4.99.24 | MetaCyc_GC6P_970_MONOMER | -
MNXR20792_i | (S)-4,5-dihydroxypentane-2,3-dione <=> (2S,4S)-2-methyl-2,4-dihydroxydihydrofuran-3-one | intracellular | - | - | -
MNXR20794_i | H2O + (2S,4S)-2-methyl-2,4-dihydroxydihydrofuran-3-one <=> (2S,4S)-2-methyl-2,3,3,4-tetrahydroxytetrahydrofuran | intracellular | - | - | -
MNXR19655_i | DNA combined with exogenous DNA to form a recombinational junction <=> resolution of recombinational junction formation of two intact strands | intracellular | 3.1.22.4 | MetaCyc_GC6P_599_MONOMER or MetaCyc_GC6P_1778_MONOMER | -
MNXR61716_i | beta-D-Glucan <=> a β-D-glucan with a C3-substituted glucose | intracellular | 3.2.1.6 | MetaCyc_GC6P_24_MONOMER | -
MNXR62124_i | (S)-4,5-dihydroxypentane-2,3-dione <=> (2R,4S)-2-methyl-2,4-dihydroxydihydrofuran-3-one | intracellular | - | - | -
MNXR62125_i | H2O + (2R,4S)-2-methyl-2,4-dihydroxydihydrofuran-3-one <=> (2R,4S)-2-methyltetrahydrofuran-2,3,3,4-tetrol | intracellular | - | - | -
RXN-14006 | S-methyl-5-thio-D-ribulose 1-phosphate(2-) <=> 1-methylthio-xylulose 5-phosphate: C6H11O7PS | intracellular | - | - | -
MNXR32942_i | aldehydo-D-xylose <=> D-xylulose | intracellular | 5.3.1.5 | MetaCyc_GC6P_1713_MONOMER | -
MNXR5372_i | H(+) + D-xylulose 5-phosphate(2-) + ADP <=> ATP + D-xylulose | intracellular | 2.7.1.17 | MetaCyc_GC6P_116_MONOMER | -
MNXR20037_i | a cis-Δ3-decenoyl-[acp] <=> a trans-Δ2-decenoyl-[acp] | intracellular | 5.3.3.14 | - | -
MNXR62606_i | H2O + Asn-tRNA(Asn) <=> 2 H(+) + L-asparagine zwitterion + tRNA(Asn) | intracellular | 3.1.1.29 | MetaCyc_GC6P_1672_MONOMER | -
BIOMASS_REACTION | glycine + L-tyrosine zwitterion + L-aspartate(1-) + L-lysinium(1+) + L-threonine zwitterion + L-isoleucine zwitterion + L-leucine zwitterion + L-valine zwitterion + L-argininium(1+) + L-asparagine zwitterion + glutamate(1-) + L-glutamine zwitterion + L-proline + L-histidine zwitterion + L-alanine zwitterion + L-serine + L-cysteine zwitterion + L-methionine zwitterion + L-phenylalanine + L-tryptophan zwitterion + AMP + GMP(3-) + CMP + UMP(2-) + dAMP + dGMP(2-) + dCMP(2-) + dTMP + glycogen + ATP => ADP + phosphate + biomass | biomass | - | - | -
MNXR63367_i | a glucosylated glycogenin + UDP <=> a glucosylated glycogenin + UDP-D-glucose(2-) | intracellular | 2.4.1.11 | MetaCyc_GC6P_925_MONOMER | -
MNXR19827_i | polypeptide <=> 2 polypeptide | intracellular | 3.4.11.-, 3.4.11.2, 3.4.21.- | MetaCyc_GC6P_595_MONOMER | -
MNXR63848_i | H2O + beta-D-fructofuranoside <=> beta-D-fructofuranose + beta-D-fructofuranoside | intracellular | 3.2.1.26 | MetaCyc_GC6P_1451_MONOMER | -
MNXR19798_i | a pectate + H2O <=> a pectate + alpha-D,alpha-D-digalacturonate | intracellular | 3.2.1.82 | MetaCyc_GC6P_452_MONOMER | -
MNXR20019_i | a pectate <=> a pectate + a pectate oligosaccharide with 4-(4-deoxy-α-D-galact-4-enuronosyl)-D-galacturonate end | intracellular | 4.2.2.2 | MetaCyc_GC6P_448_MONOMER | -